Metabolic pathways - Paracoccus saliphilus (part 3 of 9)
KEGG pathway psap01100
Organism: Paracoccus saliphilus (Prokaryotes > Bacteria > Alphaproteobacteria > Paracoccus)
Projected from a reference pathway through KEGG orthologs, so not all of it need apply to this organism.

NAD biosynthesis, aspartate => quinolinate => NAD (module M00115, complete in this genome):
5. Deamino-NAD+ <=> NAD+. ATP + Deamino-NAD+ + Ammonia <=> AMP + Diphosphate + NAD+ (R00189, EC 6.3.1.5). Catalysed by NAD+ synthase: JHX88_03805.

Pyrimidine deoxyribonucleotide biosynthesis, UDP => dTTP (module M00938, complete in this genome):
1. UDP <=> dUDP. Reaction R02018 (JHX88_06415, JHX88_14135, nrdE, nrdF), as in step 7 of module M00053.
2. dUDP <=> dUTP. Reaction R02331 (ndk), as in step 8 of module M00053.
3. dUTP <=> dUMP. dUTP + H2O <=> dUMP + Diphosphate (R02100, EC 3.6.1.23). Catalysed by dUTP diphosphatase: dut (JHX88_09270).
4. dUMP <=> dTMP. 5,10-Methylenetetrahydrofolate + dUMP + NADPH + H+ <=> Tetrahydrofolate + dTMP + NADP+ (R06613, EC 2.1.1.148). Catalysed by thymidylate synthase (FAD): JHX88_08055.
5. dTMP <=> dTDP. ATP + dTMP <=> ADP + dTDP (R02094, EC 2.7.4.9). Catalysed by dTMP kinase: tmk (JHX88_07860).
6. dTDP <=> dTTP. ATP + dTDP <=> ADP + dTTP (R02093, EC 2.7.4.6). Catalysed by nucleoside-diphosphate kinase: ndk.

Betaine degradation, bacteria, betaine => pyruvate (module M00975, complete in this genome):
1. Betaine <=> N,N-Dimethylglycine. Betaine + NADH + H+ + Oxygen <=> N,N-Dimethylglycine + NAD+ + Formaldehyde + H2O (R13016, EC 1.14.13.251). Catalysed by glycine betaine monooxygenase A: JHX88_00335; glycine betaine monooxygenase B: JHX88_00340.
2. N,N-Dimethylglycine <=> Sarcosine. N,N-Dimethylglycine + Tetrahydrofolate + Electron-transferring flavoprotein <=> Sarcosine + 5,10-Methylenetetrahydrofolate + Reduced electron-transferring flavoprotein (R01565, EC 1.5.8.4). Catalysed by dimethylglycine dehydrogenase: JHX88_09195, JHX88_14910.
3. Sarcosine <=> Glycine. Sarcosine + H2O + Oxygen <=> Glycine + Formaldehyde + Hydrogen peroxide (R00610, EC 1.5.3.1). Catalysed by sarcosine oxidase, subunit alpha: JHX88_14380, JHX88_14555, JHX88_19140; sarcosine oxidase, subunit beta: JHX88_14390, JHX88_14565, JHX88_19160; sarcosine oxidase, subunit delta: JHX88_14385, JHX88_14560, JHX88_19145; sarcosine oxidase, subunit gamma: JHX88_14375, JHX88_14550, JHX88_19135. Alternatively: Sarcosine + Tetrahydrofolate + Oxygen <=> Glycine + 5,10-Methylenetetrahydrofolate + Hydrogen peroxide (R12967, EC 1.5.3.24). Catalysed by sarcosine oxidase, subunit alpha: JHX88_14380, JHX88_14555, JHX88_19140; sarcosine oxidase, subunit beta: JHX88_14390, JHX88_14565, JHX88_19160; sarcosine oxidase, subunit delta: JHX88_14385, JHX88_14560, JHX88_19145; sarcosine oxidase, subunit gamma: JHX88_14375, JHX88_14550, JHX88_19135.
4. Glycine <=> L-Serine. 5,10-Methylenetetrahydrofolate + Glycine + H2O <=> Tetrahydrofolate + L-Serine (R00945, EC 2.1.2.1). Catalysed by glycine hydroxymethyltransferase: JHX88_06305, JHX88_17860, JHX88_20280.
5. L-Serine <=> Pyruvate. L-Serine <=> Pyruvate + Ammonia (R00220, EC 4.3.1.17, 4.3.1.19). Catalysed by L-serine dehydratase: JHX88_03115; threonine dehydratase: ilvA (JHX88_08245), eutB (JHX88_09825), JHX88_18325.

Adenine ribonucleotide degradation, AMP => Urate (module M00958, complete in this genome):
1. AMP <=> IMP. Reaction R00181. No gene is listed for this step.
2. IMP <=> Inosine. IMP + H2O <=> Inosine + Orthophosphate (R01126, EC 3.1.3.5). Catalysed by 5'/3'-nucleotidase: surE (JHX88_01960); 5'-nucleotidase / UDP-sugar diphosphatase: JHX88_06980.
3. From the substrate of step 1: AMP <=> Adenosine. AMP + H2O <=> Adenosine + Orthophosphate (R00183, EC 3.1.3.5). Catalysed by 5'/3'-nucleotidase: surE; 5'-nucleotidase / UDP-sugar diphosphatase: JHX88_06980.
4. Adenosine <=> Inosine. Adenosine + H2O <=> Inosine + Ammonia (R01560, EC 3.5.4.4). Catalysed by adenosine deaminase: JHX88_11705; purine-nucleoside/S-methyl-5'-thioadenosine phosphorylase / adenosine deaminase: pgeF (JHX88_06355).
5. Inosine <=> Hypoxanthine. Inosine + Orthophosphate <=> Hypoxanthine + alpha-D-Ribose 1-phosphate (R01863, EC 2.4.2.1). Catalysed by purine-nucleoside phosphorylase: JHX88_16445; purine-nucleoside/S-methyl-5'-thioadenosine phosphorylase / adenosine deaminase: pgeF.
6. Hypoxanthine <=> Xanthine. Hypoxanthine + NAD+ + H2O <=> Xanthine + NADH + H+ (R01768, EC 1.17.1.4). Catalysed by xanthine dehydrogenase YagR molybdenum-binding subunit: JHX88_05950; xanthine dehydrogenase YagS FAD-binding subunit: JHX88_05945; xanthine dehydrogenase small subunit: xdhA (JHX88_07930); xanthine dehydrogenase large subunit: xdhB (JHX88_07935); xanthine dehydrogenase YagT iron-sulfur-binding subunit: JHX88_05940.
7. Xanthine <=> Urate. Xanthine + NAD+ + H2O <=> Urate + NADH + H+ (R02103, EC 1.17.1.4). Catalysed by xanthine dehydrogenase YagR molybdenum-binding subunit: JHX88_05950; xanthine dehydrogenase YagS FAD-binding subunit: JHX88_05945; xanthine dehydrogenase small subunit: xdhA; xanthine dehydrogenase large subunit: xdhB; xanthine dehydrogenase YagT iron-sulfur-binding subunit: JHX88_05940.

Guanine ribonucleotide biosynthesis, IMP => GDP,GTP (module M00050, complete in this genome):
1. IMP <=> Xanthosine 5'-phosphate. IMP + NAD+ + H2O <=> Xanthosine 5'-phosphate + NADH + H+ (R01130, EC 1.1.1.205). Catalysed by IMP dehydrogenase: guaB (JHX88_12260).
2. Xanthosine 5'-phosphate <=> GMP. ATP + Xanthosine 5'-phosphate + Ammonia <=> AMP + Diphosphate + GMP (R01230, EC 6.3.5.2). Catalysed by GMP synthase (glutamine-hydrolysing): guaA (JHX88_09175). Alternatively: ATP + Xanthosine 5'-phosphate + L-Glutamine + H2O <=> AMP + Diphosphate + GMP + L-Glutamate (R01231, EC 6.3.5.2). Catalysed by GMP synthase (glutamine-hydrolysing): guaA.
3. GMP <=> GDP. ATP + GMP <=> ADP + GDP (R00332, EC 2.7.4.8). Catalysed by guanylate kinase: gmk (JHX88_04675).
4. GDP <=> GTP. ATP + GDP <=> ADP + GTP (R00330, EC 2.7.4.6). Catalysed by nucleoside-diphosphate kinase: ndk.

Pyrimidine ribonucleotide biosynthesis, UMP => UDP/UTP,CDP/CTP (module M00052, complete in this genome):
1. UMP <=> UDP. ATP + UMP <=> ADP + UDP (R00158, EC 2.7.4.22). Catalysed by uridylate kinase: JHX88_04590.
2. UDP <=> UTP. ATP + UDP <=> ADP + UTP (R00156, EC 2.7.4.6). Catalysed by nucleoside-diphosphate kinase: ndk.
3. UTP <=> CTP. ATP + UTP + Ammonia <=> ADP + Orthophosphate + CTP (R00571, EC 6.3.4.2). Catalysed by CTP synthase: JHX88_12800. Alternatively: ATP + UTP + L-Glutamine + H2O <=> ADP + Orthophosphate + CTP + L-Glutamate (R00573, EC 6.3.4.2). Catalysed by CTP synthase: JHX88_12800.
4. CTP <=> CDP. ATP + CDP <=> ADP + CTP (R00570, EC 2.7.4.6). Catalysed by nucleoside-diphosphate kinase: ndk.

Ectoine biosynthesis, aspartate => ectoine (module M00033, complete in this genome):
1. L-Aspartate <=> 4-Phospho-L-aspartate. Reaction R00480 (JHX88_01915, JHX88_04180), as in step 1 of module M00016.
2. 4-Phospho-L-aspartate <=> L-Aspartate 4-semialdehyde. Reaction R02291 (JHX88_01195), as in step 2 of module M00016.
3. L-Aspartate 4-semialdehyde <=> L-2,4-Diaminobutanoate. L-Glutamate + L-Aspartate 4-semialdehyde <=> 2-Oxoglutarate + L-2,4-Diaminobutanoate (R06977, EC 2.6.1.76). Catalysed by diaminobutyrate-2-oxoglutarate transaminase: ectB (JHX88_04170); L-2,4-diaminobutyrate transaminase: JHX88_09875.
4. L-2,4-Diaminobutanoate <=> N(gamma)-Acetyldiaminobutyrate. L-2,4-Diaminobutanoate + Acetyl-CoA <=> N(gamma)-Acetyldiaminobutyrate + CoA (R06978, EC 2.3.1.178). Catalysed by L-2,4-diaminobutyric acid acetyltransferase: ectA (JHX88_04165).
5. N(gamma)-Acetyldiaminobutyrate <=> Ectoine. N(gamma)-Acetyldiaminobutyrate <=> H2O + Ectoine (R06979, EC 4.2.1.108). Catalysed by L-ectoine synthase: JHX88_04175.

Glucuronate degradation, glucuronate => pyruvate + glyceraldehyde-3P (module M00061, complete in this genome):
1. D-Glucuronate <=> D-Fructuronate (R01482, EC 5.3.1.12). Catalysed by glucuronate isomerase: uxaC (JHX88_07195).
2. D-Fructuronate <=> D-Mannonate. D-Mannonate + NAD+ <=> D-Fructuronate + NADH + H+ (R02454, EC 1.1.1.57). Catalysed by fructuronate reductase: JHX88_07230.
3. D-Mannonate <=> 2-Dehydro-3-deoxy-D-gluconate. D-Mannonate <=> 2-Dehydro-3-deoxy-D-gluconate + H2O (R05606, EC 4.2.1.8). Catalysed by mannonate dehydratase: uxuA (JHX88_17170).
4. 2-Dehydro-3-deoxy-D-gluconate <=> 2-Dehydro-3-deoxy-6-phospho-D-gluconate. ATP + 2-Dehydro-3-deoxy-D-gluconate <=> ADP + 2-Dehydro-3-deoxy-6-phospho-D-gluconate (R01541, EC 2.7.1.45). Catalysed by 2-dehydro-3-deoxygluconokinase: JHX88_17380.
5. 2-Dehydro-3-deoxy-6-phospho-D-gluconate <=> Pyruvate + D-Glyceraldehyde 3-phosphate. 2-Dehydro-3-deoxy-6-phospho-D-gluconate <=> D-Glyceraldehyde 3-phosphate + Pyruvate (R05605, EC 4.1.2.14). Catalysed by 2-dehydro-3-deoxyphosphogluconate aldolase / (4S)-4-hydroxy-2-oxoglutarate aldolase: eda (JHX88_04725).

Histidine degradation, histidine => N-formiminoglutamate => glutamate (module M00045, complete in this genome):
1. L-Histidine <=> Urocanate. L-Histidine <=> Urocanate + Ammonia (R01168, EC 4.3.1.3). Catalysed by histidine ammonia-lyase: hutH (JHX88_21080), JHX88_21095.
2. Urocanate <=> 4-Imidazolone-5-propanoate. 4-Imidazolone-5-propanoate <=> Urocanate + H2O (R02914, EC 4.2.1.49). Catalysed by urocanate hydratase: JHX88_21090.
3. 4-Imidazolone-5-propanoate <=> N-Formimino-L-glutamate. 4-Imidazolone-5-propanoate + H2O <=> N-Formimino-L-glutamate (R02288, EC 3.5.2.7). Catalysed by imidazolonepropionase: JHX88_21075.
4. N-Formimino-L-glutamate <=> N-Formyl-L-glutamate. N-Formimino-L-glutamate + H2O <=> N-Formyl-L-glutamate + Ammonia (R02286, EC 3.5.3.13). Catalysed by formimidoylglutamate deiminase: JHX88_21070.
5. N-Formyl-L-glutamate <=> L-Glutamate. N-Formyl-L-glutamate + H2O <=> Formate + L-Glutamate (R00525, EC 3.5.1.68). Catalysed by N-formylglutamate deformylase: hutG (JHX88_21085).

Coenzyme A biosynthesis, pantothenate => CoA (module M00120, complete in this genome):
1. Pantothenate <=> D-4'-Phosphopantothenate. ATP + Pantothenate <=> ADP + D-4'-Phosphopantothenate (R03018, EC 2.7.1.33). Catalysed by type III pantothenate kinase: JHX88_12110.
2. D-4'-Phosphopantothenate <=> (R)-4'-Phosphopantothenoyl-L-cysteine. CTP + D-4'-Phosphopantothenate + L-Cysteine <=> CMP + Diphosphate + (R)-4'-Phosphopantothenoyl-L-cysteine (R04231, EC 6.3.2.5). Catalysed by phosphopantothenoylcysteine decarboxylase / phosphopantothenate---cysteine ligase: coaBC (JHX88_18510).
3. (R)-4'-Phosphopantothenoyl-L-cysteine <=> Pantetheine 4'-phosphate. (R)-4'-Phosphopantothenoyl-L-cysteine <=> Pantetheine 4'-phosphate + CO2 (R03269, EC 4.1.1.36). Catalysed by phosphopantothenoylcysteine decarboxylase / phosphopantothenate---cysteine ligase: coaBC.
4. Pantetheine 4'-phosphate <=> Dephospho-CoA. ATP + Pantetheine 4'-phosphate <=> Diphosphate + Dephospho-CoA (R03035, EC 2.7.7.3). Catalysed by pantetheine-phosphate adenylyltransferase: coaD (JHX88_04235).
5. Dephospho-CoA <=> CoA. ATP + Dephospho-CoA <=> ADP + CoA (R00130, EC 2.7.1.24). Catalysed by dephospho-CoA kinase: JHX88_20800.

Galactonate degradation, De Ley-Doudoroff pathway, galactonate => glycerate-3P (module M00552, complete in this genome):
1. D-Galactonate <=> 2-Dehydro-3-deoxy-D-galactonate. D-Galactonate <=> 2-Dehydro-3-deoxy-D-galactonate + H2O (R03033, EC 4.2.1.6). Catalysed by galactonate dehydratase: JHX88_16040, JHX88_19435.
2. 2-Dehydro-3-deoxy-D-galactonate <=> 2-Dehydro-3-deoxy-6-phospho-D-galactonate. ATP + 2-Dehydro-3-deoxy-D-galactonate <=> ADP + 2-Dehydro-3-deoxy-6-phospho-D-galactonate (R03387, EC 2.7.1.58). Catalysed by 2-dehydro-3-deoxygalactonokinase: JHX88_03710, JHX88_10685, JHX88_17255.
3. 2-Dehydro-3-deoxy-6-phospho-D-galactonate <=> D-Glyceraldehyde 3-phosphate. 2-Dehydro-3-deoxy-6-phospho-D-galactonate <=> Pyruvate + D-Glyceraldehyde 3-phosphate (R01064, EC 4.1.2.21). Catalysed by 2-dehydro-3-deoxyphosphogalactonate aldolase: JHX88_03715, JHX88_10690.
4. D-Glyceraldehyde 3-phosphate <=> 3-Phospho-D-glyceroyl phosphate. Reaction R01061 (gap), as in step 6 of module M00001.
5. 3-Phospho-D-glyceroyl phosphate <=> 3-Phospho-D-glycerate. Reaction R01512 (JHX88_13615), as in step 7 of module M00001.

Molybdenum cofactor biosynthesis, GTP => molybdenum cofactor (module M00880, complete in this genome):
1. GTP <=> (8S)-3',8-Cyclo-7,8-dihydroguanosine 5'-triphosphate. GTP + S-Adenosyl-L-methionine + Reduced acceptor <=> (8S)-3',8-Cyclo-7,8-dihydroguanosine 5'-triphosphate + 5'-Deoxyadenosine + L-Methionine + Acceptor (R09394, EC 4.1.99.22). Catalysed by GTP 3',8-cyclase: moaA (JHX88_11755).
2. (8S)-3',8-Cyclo-7,8-dihydroguanosine 5'-triphosphate <=> Precursor Z. (8S)-3',8-Cyclo-7,8-dihydroguanosine 5'-triphosphate + H2O <=> Precursor Z + Diphosphate (R11372, EC 4.6.1.17). Catalysed by cyclic pyranopterin monophosphate synthase: moaC (JHX88_14010).
3. Precursor Z <=> Molybdopterin. Precursor Z + 2 Thiocarboxy-[sulfur-carrier protein] <=> Molybdopterin + 2 Sulfur-carrier protein (R09395, EC 2.8.1.12). Catalysed by molybdopterin synthase catalytic subunit: JHX88_03325.
4. Molybdopterin <=> Adenylated molybdopterin. ATP + Molybdopterin <=> Diphosphate + Adenylated molybdopterin (R09726, EC 2.7.7.75). Catalysed by molybdopterin adenylyltransferase: mog (JHX88_08260).
5. Adenylated molybdopterin <=> Molybdoenzyme molybdenum cofactor. Adenylated molybdopterin + Molybdate <=> Molybdoenzyme molybdenum cofactor + AMP + H2O (R09735, EC 2.10.1.1). Catalysed by molybdopterin molybdotransferase: JHX88_00535, JHX88_14015.

Adenine ribonucleotide biosynthesis, IMP => ADP,ATP (module M00049, complete in this genome):
1. IMP <=> N6-(1,2-Dicarboxyethyl)-AMP. GTP + IMP + L-Aspartate <=> GDP + Orthophosphate + N6-(1,2-Dicarboxyethyl)-AMP (R01135, EC 6.3.4.4). Catalysed by adenylosuccinate synthase: JHX88_11780.
2. N6-(1,2-Dicarboxyethyl)-AMP <=> AMP. N6-(1,2-Dicarboxyethyl)-AMP <=> Fumarate + AMP (R01083, EC 4.3.2.2). Catalysed by adenylosuccinate lyase: JHX88_04325.
3. AMP <=> ADP. ATP + AMP <=> 2 ADP (R00127, EC 2.7.4.3). Catalysed by adenylate kinase: JHX88_15455.
4. ADP <=> ATP. ATP + NDP <=> ADP + Nucleoside triphosphate (R00331, EC 2.7.4.6). Catalysed by nucleoside-diphosphate kinase: ndk.

C1-unit interconversion, prokaryotes (module M00140, complete in this genome):
1. Tetrahydrofolate <=> 5,10-Methylenetetrahydrofolate. Reaction R00945 (JHX88_06305, JHX88_17860, JHX88_20280), as in step 4 of module M00975.
2. 5,10-Methylenetetrahydrofolate <=> 5,10-Methenyltetrahydrofolate. 5,10-Methylenetetrahydrofolate + NADP+ <=> 5,10-Methenyltetrahydrofolate + NADPH (R01220, EC 1.5.1.5). Catalysed by methylenetetrahydrofolate dehydrogenase (NADP+) / methenyltetrahydrofolate cyclohydrolase: folD (JHX88_06835), folD (JHX88_17900), folD (JHX88_20425).
3. 5,10-Methenyltetrahydrofolate <=> 10-Formyltetrahydrofolate. 5,10-Methenyltetrahydrofolate + H2O <=> 10-Formyltetrahydrofolate + H+ (R01655, EC 3.5.4.9). Catalysed by methylenetetrahydrofolate dehydrogenase (NADP+) / methenyltetrahydrofolate cyclohydrolase: folD.
4. 10-Formyltetrahydrofolate <=> Tetrahydrofolate. Tetrahydrofolate + Formate + ATP <=> ADP + Orthophosphate + 10-Formyltetrahydrofolate (R00943, EC 6.3.4.3). Catalysed by formate--tetrahydrofolate ligase: JHX88_17905, JHX88_18320.

Glycine cleavage system (module M00621, complete in this genome):
1. Glycine + Lipoylprotein <=> [Protein]-S8-aminomethyldihydrolipoyllysine + CO2 (R03425, EC 1.4.4.2). Catalysed by glycine cleavage system P protein (glycine dehydrogenase): gcvP (JHX88_20560).
2. [Protein]-S8-aminomethyldihydrolipoyllysine + Tetrahydrofolate <=> Dihydrolipoylprotein + 5,10-Methylenetetrahydrofolate + Ammonia (R04125, EC 2.1.2.10). Catalysed by glycine cleavage system T protein (aminomethyltransferase): JHX88_20395, JHX88_20400, gcvT (JHX88_20570).
3. Dihydrolipoylprotein <=> Lipoylprotein. Dihydrolipoylprotein + NAD+ <=> Lipoylprotein + NADH + H+ (R03815, EC 1.8.1.4). Catalysed by dihydrolipoyl dehydrogenase: lpdA.
4. From the substrate of step 2: Glycine + Tetrahydrofolate <=> Ammonia + 5,10-Methylenetetrahydrofolate. Glycine + Tetrahydrofolate + NAD+ <=> 5,10-Methylenetetrahydrofolate + Ammonia + CO2 + NADH + H+ (R01221, EC 1.4.1.27). Catalysed by glycine cleavage system P protein (glycine dehydrogenase): gcvP; dihydrolipoyl dehydrogenase: lpdA; glycine cleavage system T protein (aminomethyltransferase): JHX88_20395, JHX88_20400, gcvT; glycine cleavage system H protein: gcvH (JHX88_20565).

Leucine biosynthesis, 2-oxoisovalerate => 2-oxoisocaproate (module M00432, complete in this genome):
1. 3-Methyl-2-oxobutanoic acid + Acetyl-CoA <=> alpha-Isopropylmalate. alpha-Isopropylmalate + CoA <=> Acetyl-CoA + 3-Methyl-2-oxobutanoic acid + H2O (R01213, EC 2.3.3.13). Catalysed by 2-isopropylmalate synthase: JHX88_12460.
2. alpha-Isopropylmalate => (2R,3S)-3-Isopropylmalate. alpha-Isopropylmalate <=> 2-Isopropylmaleate + H2O (R03968, EC 4.2.1.33). Catalysed by 3-isopropylmalate/(R)-2-methylmalate dehydratase large subunit: leuC (JHX88_06730); 3-isopropylmalate/(R)-2-methylmalate dehydratase small subunit: leuD (JHX88_06725). Then: (2R,3S)-3-Isopropylmalate <=> 2-Isopropylmaleate + H2O (R04001, EC 4.2.1.33). Catalysed by 3-isopropylmalate/(R)-2-methylmalate dehydratase large subunit: leuC; 3-isopropylmalate/(R)-2-methylmalate dehydratase small subunit: leuD.
3. (2R,3S)-3-Isopropylmalate <=> 4-Methyl-2-oxopentanoate. (2R,3S)-3-Isopropylmalate + NAD+ <=> (2S)-2-Isopropyl-3-oxosuccinate + NADH + H+ (R04426, EC 1.1.1.85). Catalysed by 3-isopropylmalate dehydrogenase: leuB (JHX88_04005). Then: 4-Methyl-2-oxopentanoate + CO2 <=> (2S)-2-Isopropyl-3-oxosuccinate (R01652). Non-enzymatic.

Fatty acid biosynthesis, initiation (module M00082, complete in this genome):
1. Acetyl-CoA <=> Malonyl-CoA. ATP + Acetyl-CoA + HCO3- <=> ADP + Orthophosphate + Malonyl-CoA (R00742, EC 6.4.1.2). Catalysed by acetyl-CoA carboxylase, biotin carboxylase subunit: accC (JHX88_11560), accC (JHX88_13100); acetyl-CoA carboxylase carboxyl transferase subunit alpha: JHX88_18810; acetyl-CoA carboxylase carboxyl transferase subunit beta: JHX88_01485; acetyl-CoA carboxylase biotin carboxyl carrier protein: accB (JHX88_13095).
2. Malonyl-CoA <=> Malonyl-[acyl-carrier protein]. Malonyl-CoA + Acyl-carrier protein <=> CoA + Malonyl-[acyl-carrier protein] (R01626, EC 2.3.1.39). Catalysed by [acyl-carrier-protein] S-malonyltransferase: fabD (JHX88_12750).
3. From the substrate of step 1: Acetyl-CoA <=> Acetyl-[acyl-carrier protein]. Reaction R01624. No gene is listed for this step.
4. Acetyl-[acyl-carrier protein] + Malonyl-[acyl-carrier protein] <=> Acetoacetyl-[acp]. Reaction R04355 (fabB, fabF), as in step 1 of module M00083.
* Alternative to steps 3-4: Acetyl-CoA + Malonyl-[acyl-carrier protein] <=> Acetoacetyl-[acp]. Acetyl-CoA + Malonyl-[acyl-carrier protein] <=> Acetoacetyl-[acp] + CoA + CO2 (R10707, EC 2.3.1.180). Catalysed by 3-oxoacyl-[acyl-carrier-protein] synthase III: JHX88_12510, JHX88_17520.

dTDP-L-Rha biosynthesis, Glc-1P => dTDP-L-Rha (module M00793, complete in this genome):
1. D-Glucose 1-phosphate <=> dTDP-glucose. dTTP + D-Glucose 1-phosphate <=> Diphosphate + dTDP-glucose (R02328, EC 2.7.7.24). Catalysed by glucose-1-phosphate thymidylyltransferase: rfbA (JHX88_14825), rfbA (JHX88_22060).
2. dTDP-glucose <=> dTDP-4-oxo-6-deoxy-D-glucose. dTDP-glucose <=> dTDP-4-oxo-6-deoxy-D-glucose + H2O (R06513, EC 4.2.1.46). Catalysed by dTDP-glucose 4,6-dehydratase: rfbB (JHX88_22050).
3. dTDP-4-oxo-6-deoxy-D-glucose <=> dTDP-4-dehydro-beta-L-rhamnose (R06514, EC 5.1.3.13). Catalysed by dTDP-4-dehydrorhamnose 3,5-epimerase: rfbC (JHX88_22045).
4. dTDP-4-dehydro-beta-L-rhamnose <=> dTDP-L-rhamnose. dTDP-L-rhamnose + NADP+ <=> dTDP-4-dehydro-beta-L-rhamnose + NADPH + H+ (R02777, EC 1.1.1.133). Catalysed by dTDP-4-dehydrorhamnose reductase: rfbD (JHX88_22055).

Glycogen biosynthesis, glucose-1P => glycogen/starch (module M00854, complete in this genome):
1. D-Glucose 1-phosphate <=> UDP-glucose. UTP + D-Glucose 1-phosphate <=> Diphosphate + UDP-glucose (R00289, EC 2.7.7.9). Catalysed by UTP--glucose-1-phosphate uridylyltransferase: JHX88_20115.
2. UDP-glucose <=> Amylose. Reaction R00292. No gene is listed for this step.
3. From the substrate of step 1: D-Glucose 1-phosphate <=> ADP-glucose. ATP + D-Glucose 1-phosphate <=> Diphosphate + ADP-glucose (R00948, EC 2.7.7.27). Catalysed by glucose-1-phosphate adenylyltransferase: glgC (JHX88_16815).
4. ADP-glucose <=> Amylose. ADP-glucose + Amylose <=> ADP + Amylose (R02421, EC 2.4.1.21). Catalysed by starch synthase: glgA (JHX88_16810).
5. Amylose <=> Starch (R02110, EC 2.4.1.18). Catalysed by 1,4-alpha-glucan branching enzyme: glgB (JHX88_16820).

Lipoic acid biosynthesis, plants and bacteria, octanoyl-ACP => dihydrolipoyl-E2/H (module M00881, complete in this genome):
1. Octanoyl-[acp] <=> [Lipoyl-carrier protein E2]-N6-octanoyl-L-lysine. Octanoyl-[acp] + Lipoyl-carrier protein E2 <=> [Lipoyl-carrier protein E2]-N6-octanoyl-L-lysine + Acyl-carrier protein (R12427, EC 2.3.1.181). Catalysed by lipoyl(octanoyl) transferase: lipB (JHX88_05405).
2. [Lipoyl-carrier protein E2]-N6-octanoyl-L-lysine <=> Enzyme N6-(dihydrolipoyl)lysine. [Lipoyl-carrier protein E2]-N6-octanoyl-L-lysine + [Fe-S] cluster scaffold protein carrying a [4Fe-4S]2+ cluster + 2 S-Adenosyl-L-methionine + 2 Reduced [2Fe-2S] ferredoxin + 8 H+ <=> Enzyme N6-(dihydrolipoyl)lysine + [Fe-S] cluster scaffold protein + 2 Hydrogen sulfide + 4 Fe2+ + 2 L-Methionine + 2 5'-Deoxyadenosine + 2 Oxidized [2Fe-2S] ferredoxin (R12423, EC 2.8.1.8). Catalysed by lipoyl synthase: lipA (JHX88_10175).
3. From the substrate of step 1: Octanoyl-[acp] <=> [Glycine cleavage system H]-N6-octanoyl-L-lysine. Octanoyl-[acp] + Glycine cleavage system H <=> [Glycine cleavage system H]-N6-octanoyl-L-lysine + Acyl-carrier protein (R12428, EC 2.3.1.181). Catalysed by lipoyl(octanoyl) transferase: lipB.
4. [Glycine cleavage system H]-N6-octanoyl-L-lysine <=> Dihydrolipoylprotein. [Glycine cleavage system H]-N6-octanoyl-L-lysine + [Fe-S] cluster scaffold protein carrying a [4Fe-4S]2+ cluster + 2 S-Adenosyl-L-methionine + 2 Reduced [2Fe-2S] ferredoxin + 8 H+ <=> Dihydrolipoylprotein + [Fe-S] cluster scaffold protein + 2 Hydrogen sulfide + 4 Fe2+ + 2 L-Methionine + 2 5'-Deoxyadenosine + 2 Oxidized [2Fe-2S] ferredoxin (R12424, EC 2.8.1.8). Catalysed by lipoyl synthase: lipA.

Guanine ribonucleotide degradation, GMP => Urate (module M00959, complete in this genome):
1. GMP <=> Guanosine. GMP + H2O <=> Guanosine + Orthophosphate (R01227, EC 3.1.3.5). Catalysed by 5'/3'-nucleotidase: surE; 5'-nucleotidase / UDP-sugar diphosphatase: JHX88_06980.
2. Guanosine <=> Guanine. Guanosine + Orthophosphate <=> Guanine + alpha-D-Ribose 1-phosphate (R02147, EC 2.4.2.1). Catalysed by purine-nucleoside phosphorylase: JHX88_16445; purine-nucleoside/S-methyl-5'-thioadenosine phosphorylase / adenosine deaminase: pgeF.
3. Guanine <=> Xanthine. Guanine + H2O <=> Xanthine + Ammonia (R01676, EC 3.5.4.3). Catalysed by guanine deaminase: guaD (JHX88_07945).
4. Xanthine <=> Urate. Reaction R02103 (JHX88_05950, JHX88_05945, xdhA, xdhB, JHX88_05940), as in step 7 of module M00958.

Ectoine degradation, ectoine => aspartate (module M00919, complete in this genome):
1. Ectoine <=> N(alpha)-Acetyl-L-2,4-diaminobutyrate. Ectoine + H2O <=> N(alpha)-Acetyl-L-2,4-diaminobutyrate (R09800, EC 3.5.4.44). Catalysed by ectoine hydrolase: doeA (JHX88_09815).
2. N(alpha)-Acetyl-L-2,4-diaminobutyrate <=> L-2,4-Diaminobutanoate. N(alpha)-Acetyl-L-2,4-diaminobutyrate + H2O <=> L-2,4-Diaminobutanoate + Acetate (R09801, EC 3.5.1.125). Catalysed by N2-acetyl-L-2,4-diaminobutanoate deacetylase: doeB (JHX88_09810).
3. L-2,4-Diaminobutanoate <=> L-Aspartate 4-semialdehyde. Reaction R06977 (ectB, JHX88_09875), as in step 3 of module M00033.
4. L-Aspartate 4-semialdehyde <=> L-Aspartate. L-Aspartate 4-semialdehyde + NAD+ + H2O <=> L-Aspartate + NADH + H+ (R09805, EC 1.2.1.-). Catalysed by aspartate-semialdehyde dehydrogenase: JHX88_09870.

Serine biosynthesis, glycerate-3P => serine (module M00020, complete in this genome):
1. 3-Phospho-D-glycerate <=> 3-Phosphonooxypyruvate. 3-Phospho-D-glycerate + NAD+ <=> 3-Phosphonooxypyruvate + NADH + H+ (R01513, EC 1.1.1.95). Catalysed by D-3-phosphoglycerate dehydrogenase / 2-oxoglutarate reductase: JHX88_01560.
2. 3-Phosphonooxypyruvate <=> O-Phospho-L-serine. O-Phospho-L-serine + 2-Oxoglutarate <=> 3-Phosphonooxypyruvate + L-Glutamate (R04173, EC 2.6.1.52). Catalysed by phosphoserine aminotransferase: JHX88_01565.
3. O-Phospho-L-serine <=> L-Serine. O-Phospho-L-serine + H2O <=> L-Serine + Orthophosphate (R00582, EC 3.1.3.3). Catalysed by phosphoserine phosphatase: serB (JHX88_20175).

Proline biosynthesis, glutamate => proline (module M00015, complete in this genome):
1. L-Glutamate <=> L-Glutamyl 5-phosphate. ATP + L-Glutamate <=> ADP + L-Glutamyl 5-phosphate (R00239, EC 2.7.2.11). Catalysed by glutamate 5-kinase: JHX88_08735.
2. L-Glutamyl 5-phosphate <=> L-Glutamate 5-semialdehyde. L-Glutamate 5-semialdehyde + Orthophosphate + NADP+ <=> L-Glutamyl 5-phosphate + NADPH + H+ (R03313, EC 1.2.1.41). Catalysed by glutamate-5-semialdehyde dehydrogenase: JHX88_06390.
3. L-Glutamate 5-semialdehyde <=> (S)-1-Pyrroline-5-carboxylate. L-Glutamate 5-semialdehyde <=> (S)-1-Pyrroline-5-carboxylate + H2O (R03314). Non-enzymatic.
4. (S)-1-Pyrroline-5-carboxylate <=> L-Proline. L-Proline + NADP+ <=> (S)-1-Pyrroline-5-carboxylate + NADPH + H+ (R01251, EC 1.5.1.2). Catalysed by pyrroline-5-carboxylate reductase: JHX88_02770, JHX88_10490.

Betaine biosynthesis, choline => betaine (module M00555, complete in this genome):
1. Choline <=> Betaine aldehyde. Choline + Acceptor <=> Betaine aldehyde + Reduced acceptor (R01025, EC 1.1.99.1). Catalysed by choline dehydrogenase: betA (JHX88_13045).
2. Betaine aldehyde <=> Betaine. Betaine aldehyde + NAD+ + H2O <=> Betaine + NADH + 2 H+ (R02565, EC 1.2.1.8). Catalysed by betaine-aldehyde dehydrogenase: JHX88_10475, betB (JHX88_13050). Alternatively: Betaine aldehyde + NADP+ + H2O <=> Betaine + NADPH + 2 H+ (R02566, EC 1.2.1.8). Catalysed by betaine-aldehyde dehydrogenase: JHX88_10475, betB.

Assimilatory nitrate reduction, nitrate => ammonia (module M00531, complete in this genome):
1. Nitrate <=> Nitrite. Nitrite + Acceptor + H2O <=> Nitrate + Reduced acceptor (R00798, EC 1.7.99.-). Catalysed by assimilatory nitrate reductase catalytic subunit: JHX88_21275.
2. Nitrite <=> Ammonia. Ammonia + 3 NAD+ + 2 H2O <=> Nitrite + 3 NADH + 3 H+ (R00787, EC 1.7.1.4). Catalysed by nitrite reductase [NAD(P)H] small subunit: nirD (JHX88_21270); nitrite reductase [NAD(P)H] large subunit: JHX88_21265. Alternatively: Ammonia + 3 NADP+ + 2 H2O <=> Nitrite + 3 NADPH + 3 H+ (R00789, EC 1.7.1.4). Catalysed by nitrite reductase [NAD(P)H] small subunit: nirD; nitrite reductase [NAD(P)H] large subunit: JHX88_21265.

Phosphatidylcholine (PC) biosynthesis, PE => PC (module M00091, complete in this genome):
1. Phosphatidylethanolamine <=> Phosphatidyl-N-methylethanolamine. S-Adenosyl-L-methionine + Phosphatidylethanolamine <=> S-Adenosyl-L-homocysteine + Phosphatidyl-N-methylethanolamine (R02056, EC 2.1.1.17). Catalysed by phosphatidylethanolamine/phosphatidyl-N-methylethanolamine N-methyltransferase: JHX88_01205, JHX88_13775.
2. Phosphatidyl-N-methylethanolamine <=> Phosphatidyl-N-dimethylethanolamine. S-Adenosyl-L-methionine + Phosphatidyl-N-methylethanolamine <=> S-Adenosyl-L-homocysteine + Phosphatidyl-N-dimethylethanolamine (R03424, EC 2.1.1.71). Catalysed by phosphatidylethanolamine/phosphatidyl-N-methylethanolamine N-methyltransferase: JHX88_01205, JHX88_13775.
3. Phosphatidyl-N-dimethylethanolamine <=> Phosphatidylcholine. S-Adenosyl-L-methionine + Phosphatidyl-N-dimethylethanolamine <=> S-Adenosyl-L-homocysteine + Phosphatidylcholine (R01320, EC 2.1.1.71). Catalysed by phosphatidylethanolamine/phosphatidyl-N-methylethanolamine N-methyltransferase: JHX88_01205, JHX88_13775.

Phosphatidylethanolamine (PE) biosynthesis, PA => PS => PE (module M00093, complete in this genome):
1. Phosphatidate <=> CDP-diacylglycerol. CTP + Phosphatidate <=> Diphosphate + CDP-diacylglycerol (R01799, EC 2.7.7.41). Catalysed by phosphatidate cytidylyltransferase: JHX88_04605, JHX88_16890.
2. CDP-diacylglycerol <=> Phosphatidylserine. CDP-diacylglycerol + L-Serine <=> CMP + Phosphatidylserine (R01800, EC 2.7.8.8). Catalysed by CDP-diacylglycerol---serine O-phosphatidyltransferase: pssA (JHX88_13780).
3. Phosphatidylserine <=> Phosphatidylethanolamine. Phosphatidylserine <=> Phosphatidylethanolamine + CO2 (R02055, EC 4.1.1.65). Catalysed by phosphatidylserine decarboxylase: JHX88_13785.

Arginine biosynthesis, ornithine => arginine (module M00844, complete in this genome):
1. Carbamoyl phosphate + L-Ornithine <=> L-Citrulline. Carbamoyl phosphate + L-Ornithine <=> Orthophosphate + L-Citrulline (R01398, EC 2.1.3.3). Catalysed by ornithine carbamoyltransferase: argF (JHX88_18755).
2. L-Citrulline + L-Aspartate <=> N-(L-Arginino)succinate. ATP + L-Citrulline + L-Aspartate <=> AMP + Diphosphate + N-(L-Arginino)succinate (R01954, EC 6.3.4.5). Catalysed by argininosuccinate synthase: JHX88_08255.
3. N-(L-Arginino)succinate <=> L-Arginine + Fumarate. N-(L-Arginino)succinate <=> Fumarate + L-Arginine (R01086, EC 4.3.2.1). Catalysed by argininosuccinate lyase: JHX88_17455, argH (JHX88_18860).

GDP-Man biosynthesis, Fru-6P => GDP-Man (module M01000, complete in this genome):
1. D-Fructose 6-phosphate <=> D-Mannose 6-phosphate. D-Mannose 6-phosphate <=> D-Fructose 6-phosphate (R00772, EC 5.3.1.8). Catalysed by mannose-1-phosphate guanylyltransferase / mannose-6-phosphate isomerase: JHX88_07960.
2. D-Mannose 6-phosphate <=> D-Mannose 1-phosphate (R01818, EC 5.4.2.8). Catalysed by phosphomannomutase: JHX88_20085.
3. D-Mannose 1-phosphate <=> GDP-mannose. GTP + D-Mannose 1-phosphate <=> Diphosphate + GDP-mannose (R00885, EC 2.7.7.13). Catalysed by mannose-1-phosphate guanylyltransferase / mannose-6-phosphate isomerase: JHX88_07960.

Cysteine biosynthesis, serine => cysteine (module M00021, complete in this genome):
1. L-Serine <=> O-Acetyl-L-serine. L-Serine + Acetyl-CoA <=> O-Acetyl-L-serine + CoA (R00586, EC 2.3.1.30). Catalysed by serine O-acetyltransferase: cysE (JHX88_06965), JHX88_19555.
2. O-Acetyl-L-serine + Hydrogen sulfide <=> L-Cysteine. O-Acetyl-L-serine + Hydrogen sulfide <=> L-Cysteine + Acetate (R00897, EC 2.5.1.47). Catalysed by cysteine synthase: JHX88_04480.

Polyamine biosynthesis, arginine => ornithine => putrescine (module M00134, complete in this genome):
1. L-Arginine <=> L-Ornithine. L-Arginine + H2O <=> L-Ornithine + Urea (R00551, EC 3.5.3.1). Catalysed by arginase: rocF (JHX88_07165).
